One subsystem of Eubacterium rectale ATCC 33656 (cgj-tang/MAMBO_MCMC_run), a genome-scale metabolic model of Agathobacter rectalis ATCC 33656: 5 reactions and 10 genes.
The model file names no subsystems; reactions are grouped by the subsystem or pathway that their identifiers have in BiGG, VMH, KEGG or MetaCyc, so a group may be only a fragment of its pathway.

reaction | equation | compartment | EC | gene rule | PMID
S-adenosylhomocysteine nucleosidase reversible | S-Adenosyl-L-homocysteine + H2O <-> Adenine + S-Ribosyl-L-homocysteine | cytosol | 3.2.2.9 | 515619.16.peg.2371 [g61] and 515619.16.peg.2371 [g61] | -
5-MethyltetrahydrofolateL-homocysteine S-methyltransferase | 5-Methyltetrahydrofolate + L-homocysteine <-> H+ + L-methionine + 5,6,7,8-Tetrahydrofolate | cytosol | 2.1.1.13 | 657318.4.peg.761 [g390] | -
5 methyltetrahydropteroyltriglutamate homocysteine S methyltransferase | 5 Methyltetrahydropteroyltri L glutamate + L-homocysteine -> L-methionine + Tetrahydropteroyltri L glutamate | cytosol | 2.1.1.14 | 657318.4.peg.1473 [g394] | -
Serine acetyltransferase (EC 2.3.1.30) | Acetyl-CoA + L-serine -> O-Acetyl-L-serine + CoA | cytosol | 2.3.1.30 | 657318.4.peg.1683 [g500] or 657318.4.peg.1692 [g501] or 657318.4.peg.1714 [g502] or 657318.4.peg.182 [g503] or 657318.4.peg.2360 [g504] | -
cysteine synthase (Thiosulfate) | O-Acetyl-L-serine + Reduced thioredoxin + thiosulfate(2-) <-> acetate + L-cysteine + H+ + Sulfite + Oxidized thioredoxin | cytosol | 2.5.1.47 | 657318.4.peg.2499 [g189] or 657318.4.peg.3021 [g190] | -

Genes: 515619.16.peg.2371, 657318.4.peg.2499, 657318.4.peg.3021, 657318.4.peg.761, 657318.4.peg.1473, 657318.4.peg.1683, 657318.4.peg.1692, 657318.4.peg.1714, 657318.4.peg.182, 657318.4.peg.2360

Subsystem: Methionine and cysteine metabolism